Inositol phosphate metabolism - Yersinia pestis A1122
KEGG pathway ypt00562
Organism: Yersinia pestis A1122 (Prokaryotes > Bacteria > Enterobacteria > Yersinia)
Projected from a reference pathway through KEGG orthologs, so not all of it need apply to this organism.
Class: Metabolism > Carbohydrate metabolism

[Reactions]
* 1D-myo-Inositol 3-phosphate => myo-Inositol. 1D-myo-Inositol 3-phosphate + H2O <=> myo-Inositol + Orthophosphate (R01187, EC 3.1.3.25). Catalysed by myo-inositol-1(or 4)-monophosphatase: A1122_11820.
* Inositol 1-phosphate => myo-Inositol. Inositol 1-phosphate + H2O <=> myo-Inositol + Orthophosphate (R01185, EC 3.1.3.25). Catalysed by myo-inositol-1(or 4)-monophosphatase: A1122_11820.
* myo-Inositol <=> 2,4,6/3,5-Pentahydroxycyclohexanone. myo-Inositol + NAD+ <=> 2,4,6/3,5-Pentahydroxycyclohexanone + NADH + H+ (R01183, EC 1.1.1.18). Catalysed by myo-inositol 2-dehydrogenase / D-chiro-inositol 1-dehydrogenase: A1122_13215, A1122_13220.
* 2,4,6/3,5-Pentahydroxycyclohexanone <=> 3D-3,5/4-Trihydroxycyclohexane-1,2-dione. 2,4,6/3,5-Pentahydroxycyclohexanone <=> 3D-3,5/4-Trihydroxycyclohexane-1,2-dione + H2O (R02782, EC 4.2.1.44). Catalysed by inosose dehydratase: A1122_13185.
* 3D-3,5/4-Trihydroxycyclohexane-1,2-dione => 5-Deoxy-D-glucuronate. 3D-3,5/4-Trihydroxycyclohexane-1,2-dione + H2O <=> 5-Deoxy-D-glucuronate (R08603, EC 3.7.1.22). Catalysed by 3D-(3,5/4)-trihydroxycyclohexane-1,2-dione acylhydrolase (decyclizing): A1122_13225.
* 5-Deoxy-D-glucuronate <=> 2-Deoxy-5-keto-D-gluconic acid (R08503, EC 5.3.1.30). Catalysed by 5-deoxy-glucuronate isomerase: A1122_13180.
* 2-Deoxy-5-keto-D-gluconic acid => 2-Deoxy-5-keto-D-gluconic acid 6-phosphate. 2-Deoxy-5-keto-D-gluconic acid + ATP <=> 2-Deoxy-5-keto-D-gluconic acid 6-phosphate + ADP (R05661, EC 2.7.1.92). Catalysed by 5-dehydro-2-deoxygluconokinase: A1122_13190.
* 3-Oxopropanoate => Acetyl-CoA. 3-Oxopropanoate + CoA + NAD+ <=> Acetyl-CoA + CO2 + NADH + H+ (R00705, EC 1.2.1.18, 1.2.1.27). Catalysed by malonate-semialdehyde dehydrogenase (acetylating) / methylmalonate-semialdehyde dehydrogenase: A1122_13230.
* 3-Oxopropanoate => Acetyl-CoA. 3-Oxopropanoate + CoA + NADP+ <=> Acetyl-CoA + CO2 + NADPH + H+ (R00706, EC 1.2.1.18). Catalysed by malonate-semialdehyde dehydrogenase (acetylating) / methylmalonate-semialdehyde dehydrogenase: A1122_13230.
* Glycerone phosphate => D-Glyceraldehyde 3-phosphate. D-Glyceraldehyde 3-phosphate <=> Glycerone phosphate (R01015, EC 5.3.1.1). Catalysed by triosephosphate isomerase (TIM): tpiA (A1122_04710).
* myo-Inositol 4-phosphate => myo-Inositol. myo-Inositol 4-phosphate + H2O <=> myo-Inositol + Orthophosphate (R01186, EC 3.1.3.25). Catalysed by myo-inositol-1(or 4)-monophosphatase: A1122_11820.
* Phytic acid => Inositol 1,2,3,5,6-pentakisphosphate. Phytic acid + H2O <=> Inositol 1,2,3,5,6-pentakisphosphate + Orthophosphate (R03372, EC 3.1.3.26). Catalysed by 4-phytase / acid phosphatase: A1122_17635.
* 1D-chiro-Inositol <=> 1-Keto-D-chiro-inositol. 1D-chiro-Inositol + NAD+ <=> 1-Keto-D-chiro-inositol + NADH + H+ (R09951, EC 1.1.1.369). Catalysed by myo-inositol 2-dehydrogenase / D-chiro-inositol 1-dehydrogenase: A1122_13215, A1122_13220.
